# Alanine, aspartate and glutamate metabolism - Limnohabitans sp. INBF002
KEGG pathway limi00250
Organism: Limnohabitans sp. INBF002 (Prokaryotes > Bacteria > Betaproteobacteria > Limnohabitans)
Derived from the reference map by orthology, which does not show that the pathway is active here.
Only part of this genome's gene assignments is listed here.
Class: Metabolism > Amino acid metabolism

## Reactions
* Succinate semialdehyde => Succinate. Succinate semialdehyde + NAD+ + H2O <=> Succinate + NADH + H+ (R00713, EC 1.2.1.16). Catalysed by succinate-semialdehyde dehydrogenase / glutarate-semialdehyde dehydrogenase: gabG (LINBF2_08720).
* Succinate semialdehyde => Succinate. Succinate semialdehyde + NADP+ + H2O <=> Succinate + NADPH + H+ (R00714, EC 1.2.1.16, 1.2.1.79). Catalysed by succinate-semialdehyde dehydrogenase / glutarate-semialdehyde dehydrogenase: gabG.
* L-Glutamate <=> Ammonia + 2-Oxoglutarate. L-Glutamate + NADP+ + H2O <=> 2-Oxoglutarate + Ammonia + NADPH + H+ (R00248, EC 1.4.1.13). Catalysed by glutamate synthase (NADPH) large chain: glt1 (LINBF2_22420); glutamate synthase (NADPH) small chain: gltD (LINBF2_22410).
* L-Glutamine + 2-Oxoglutarate => L-Glutamate. 2 L-Glutamate + NADP+ <=> L-Glutamine + 2-Oxoglutarate + NADPH + H+ (R00114, EC 1.4.1.13). Catalysed by glutamate synthase (NADPH) large chain: glt1; glutamate synthase (NADPH) small chain: gltD.
* L-Glutamate => L-Glutamine. ATP + L-Glutamate + Ammonia <=> ADP + Orthophosphate + L-Glutamine (R00253, EC 6.3.1.2). Catalysed by glutamine synthetase: glnA (LINBF2_17150).
* L-Glutamine => Ammonia + L-Glutamate. L-Glutamine + H2O <=> L-Glutamate + Ammonia (R00256, EC 6.3.5.5). Catalysed by carbamoyl-phosphate synthase large subunit: carB (LINBF2_10960); carbamoyl-phosphate synthase small subunit: carA (LINBF2_10950).
* L-Glutamine => Carbamoyl phosphate. 2 ATP + L-Glutamine + HCO3- + H2O <=> 2 ADP + Orthophosphate + L-Glutamate + Carbamoyl phosphate (R00575, EC 6.3.5.5). Catalysed by carbamoyl-phosphate synthase large subunit: carB; carbamoyl-phosphate synthase small subunit: carA.
* L-Glutamine => D-Glucosamine 6-phosphate. L-Glutamine + D-Fructose 6-phosphate <=> L-Glutamate + D-Glucosamine 6-phosphate (R00768, EC 2.6.1.16). Catalysed by glutamine---fructose-6-phosphate transaminase (isomerizing): glmS (LINBF2_03070).
* L-Glutamine => 5-Phosphoribosylamine. 5-Phosphoribosylamine + Diphosphate + L-Glutamate <=> L-Glutamine + 5-Phospho-alpha-D-ribose 1-diphosphate + H2O (R01072, EC 2.4.2.14). Catalysed by amidophosphoribosyltransferase: purF (LINBF2_06910).
* L-Aspartate => N6-(1,2-Dicarboxyethyl)-AMP. GTP + IMP + L-Aspartate <=> GDP + Orthophosphate + N6-(1,2-Dicarboxyethyl)-AMP (R01135, EC 6.3.4.4). Catalysed by adenylosuccinate synthase: purA (LINBF2_12010).
* N6-(1,2-Dicarboxyethyl)-AMP => Fumarate. N6-(1,2-Dicarboxyethyl)-AMP <=> Fumarate + AMP (R01083, EC 4.3.2.2). Catalysed by adenylosuccinate lyase: purB (LINBF2_24990).
* L-Aspartate => N-Carbamoyl-L-aspartate. Carbamoyl phosphate + L-Aspartate <=> Orthophosphate + N-Carbamoyl-L-aspartate (R01397, EC 2.1.3.2). Catalysed by aspartate carbamoyltransferase catalytic subunit: pyrB (LINBF2_19860).
* L-Aspartate => N-(L-Arginino)succinate. ATP + L-Citrulline + L-Aspartate <=> AMP + Diphosphate + N-(L-Arginino)succinate (R01954, EC 6.3.4.5). Catalysed by argininosuccinate synthase: argG (LINBF2_06840).
* N-(L-Arginino)succinate => Fumarate. N-(L-Arginino)succinate <=> Fumarate + L-Arginine (R01086, EC 4.3.2.1). Catalysed by argininosuccinate lyase: argH (LINBF2_20360).
